Quorum sensing - Streptococcus pneumoniae A026 (serotype 19F)
KEGG pathway spnn02024
Organism: Streptococcus pneumoniae A026 (serotype 19F) (Prokaryotes > Bacteria > Bacilli > Streptococcus)
Projected from a reference pathway through KEGG orthologs, so not all of it need apply to this organism.
Class: Cellular Processes > Cellular community - prokaryotes

[Interactions and regulation (reference wiring, genes placed by orthology)]
  T308_02520 [agrC] activates T308_02515 [agrA] by phosphorylation.
  T308_02515 [agrA] induces expression of T308_02515 [agrA] and T308_02520 [agrC].
  T308_10775 [comC] is linked to T308_10770 [comD] via CSP/CSP.
  T308_10770 [comD] activates T308_10765 [comE] by phosphorylation.
  T308_10765 [comE] induces expression of T308_10775 [comC], T308_10770 [comD] and T308_10765 [comE].
  Oxygen activates T308_06610 [ciaH].
  T308_06610 [ciaH] activates T308_06615 [ciaR] by phosphorylation.
  T308_06615 [ciaR] represses expression of T308_10775 [comC], T308_10770 [comD] and T308_10765 [comE].
  T308_02530 [blpC] is linked to T308_02520 [agrC] via Blp.
  T308_02515 [agrA] induces expression of T308_02535 [blpB] and T308_02530 [blpC].
  T308_01715 [luxS] is linked to R-THMF (relation type not given).
  T308_02515 [agrA] induces expression of T308_01940 [sspA].

[Genes]
  T308_01940: choline-binding protein G [K01318; EC 3.4.21.19]
  T308_07755: phospho-2-dehydro-3-deoxyheptonate aldolase [K01626; EC 2.5.1.54]
  T308_07760: phospho-2-dehydro-3-deoxyheptonate aldolase [K01626; EC 2.5.1.54]
  T308_04815: tagatose-bisphosphate aldolase [K01635; EC 4.1.2.40]
  T308_08245: anthranilate synthase subunit I [K01657; EC 4.1.3.27]
  T308_08240: anthranilate synthase subunit II [K01658; EC 4.1.3.27]
  T308_03515: branched-chain amino acid transport system ATP-binding protein [K01995]
  T308_03520: branched-chain amino acid transport system ATP-binding protein [K01996]
  T308_03505: branched-chain amino acid transport system permease protein [K01997]
  T308_03510: branched-chain amino acid transport system permease protein [K01998]
  T308_03495: branched-chain amino acid transport system substrate-binding protein [K01999]
  T308_07765: preprotein translocase subunit SecA [K03070; EC 7.4.2.8]
  secE (T308_09520): preprotein translocase subunit SecE [K03073]
  T308_05750: preprotein translocase subunit SecG [K03075]
  T308_01125: preprotein translocase subunit SecY [K03076]
  T308_04350: signal recognition particle protein Srp54 [K03106; EC 3.6.5.4]
  T308_04560: fused signal recognition particle receptor [K03110]
  T308_01715: S-ribosylhomocysteinase [K07173; EC 4.4.1.21]
  T308_02520: sensor kinase [K07706; EC 2.7.13.3]
  T308_02515: two-component system, LytTR family, response regulator AgrA [K07707]
  T308_08585: oligopeptide transport system ATP-binding protein [K10823]
  T308_08880: thiol-activated cytolysin [K11031]
  T308_00815: riboflavin biosynthesis protein RibD [K11752; EC 3.5.4.26, 1.1.1.193]
  T308_00145: ATP-binding cassette, subfamily C, bacterial, competence factor transporting protein [K12292; EC 3.4.22.-]
  T308_00150: competence factor transport accessory protein ComB [K12293]
  T308_10770: histidine kinase [K12294; EC 2.7.13.3]
  T308_10765: two-component system, LytTR family, response regulator ComE [K12295]
  T308_10775: competence-stimulating peptide [K12415]
  T308_06610: histidine kinase [K14982; EC 2.7.13.3]
  T308_06615: two-component system, OmpR family, response regulator CiaR [K14983]
  T308_08600: oligopeptide transport system permease protein [K15581]
  T308_08595: oligopeptide transport system permease protein [K15582]
  T308_08590: oligopeptide transport system ATP-binding protein [K15583]
  T308_09340: HTH-type transcriptional regulator, regulator for ComX [K20342]
  T308_02530: peptide pheromone BlpC [K20343]
  T308_02535: membrane fusion protein, peptide pheromone/bacteriocin exporter [K20345]
